Path2Models BMID000000140870: Biosynthesis of type II polyketide products
Organism: Yersinia pestis (strain D106004)
1 reaction and 2 genes.
The model assigns no subsystems; reactions are grouped by the KEGG pathway of their KEGG reaction, so a group may be only a fragment of its pathway. Arrows are two-way because the pipeline did not curate directions.

reaction | equation | compartment | EC | gene rule | PMID
FMNH2:NAD+ oxidoreductase | 2 H(+) + NADH(2-) + flavin mononucleotide ⇌ FMNH2 + NAD(+) | intracellular | 1.5.1.-, 1.5.1.29, 1.5.1.39, 1.5.1.41, 1.5.1.42 | YPD4_3317 or YPD4_3101 | -